Thermotoga_maritima_MSB8_GCF_000008545.1 (wupeng1998/PEAR): Glycolysis / Gluconeogenesis
Organism: Thermotoga maritima MSB8
21 reactions and 22 genes.
The model file names no subsystems; reactions are grouped by the subsystem or pathway that their identifiers have in BiGG, VMH, KEGG or MetaCyc, so a group may be only a fragment of its pathway.

reaction | equation | compartment | EC | gene rule | PMID
Glucose-1-phosphate adenylyltransferase | ATP + D-Glucose 1-phosphate + H+ => ADPglucose + Diphosphate | cytosol | 2.7.7.27 | WP_004082942.1 | -
Glycogen synthase (ADPGlc) | ADPglucose => ADP + Glycogen + H+ | cytosol | 2.4.1.21 | WP_004080686.1 | -
Aldose 1-epimerase (glucose) | D-Glucose (glc__bD_c) <=> D-Glucose (glc__D_c) | cytosol | - | WP_004082991.1 | -
Hexokinase (D-glucose:ATP) | ATP + D-Glucose => ADP + D-Glucose 6-phosphate + H+ | cytosol | 2.7.1.1, 2.7.1.2 | none (spontaneous) | -
Glucose-6-phosphate isomerase | D-Glucose 6-phosphate <=> D-Fructose 6-phosphate | cytosol | 5.3.1.9 | WP_004081585.1 | -
Fructose 6-phosphate aldolase | D-Fructose 6-phosphate <=> Dihydroxyacetone + Glyceraldehyde 3-phosphate | cytosol | 4.1.2.- | WP_004083013.1 | -
Fructose-bisphosphate aldolase | D-Fructose 1,6-bisphosphate <=> Dihydroxyacetone phosphate + Glyceraldehyde 3-phosphate | cytosol | 4.1.2.13 | WP_004082977.1 | -
Triose-phosphate isomerase | Dihydroxyacetone phosphate <=> Glyceraldehyde 3-phosphate | cytosol | 5.3.1.1 | WP_004081072.1 | -
Glyceraldehyde-3-phosphate dehydrogenase | Glyceraldehyde 3-phosphate + Nicotinamide adenine dinucleotide + Phosphate <=> 3-Phospho-D-glyceroyl phosphate + H+ + Nicotinamide adenine dinucleotide - reduced | cytosol | 1.2.1.12, 1.2.1.59 | WP_004081074.1 | -
Glyceraldehyde-3-phosphate dehydrogenase (NAD(P)+) (phosphorylating) | 3-Phospho-D-glyceroyl phosphate + H+ + Nicotinamide adenine dinucleotide phosphate - reduced => Glyceraldehyde 3-phosphate + Nicotinamide adenine dinucleotide phosphate + Phosphate | cytosol | 1.2.1.13, 1.2.1.59 | WP_004081074.1 | -
Phosphoglycerate kinase | 3-Phospho-D-glycerate + ATP <=> 3-Phospho-D-glyceroyl phosphate + ADP | cytosol | 2.7.2.3 | WP_004081072.1 | -
Phosphofructokinase | ATP + D-Fructose 6-phosphate => ADP + D-Fructose 1,6-bisphosphate + H+ | cytosol | 2.7.1.11 | WP_004082880.1 and WP_004082880.1 | -
Phosphofructokinase (ppi-dependent | D-Fructose 6-phosphate + Diphosphate <=> D-Fructose 1,6-bisphosphate + H+ + Phosphate | cytosol | 2.7.1.90 | WP_004083005.1 | -
Enolase | D-Glycerate 2-phosphate <=> H2O + Phosphoenolpyruvate | cytosol | 4.2.1.11 | WP_004080719.1 | -
Pyruvate kinase | ADP + H+ + Phosphoenolpyruvate => ATP + Pyruvate | cytosol | 2.7.1.40 | WP_004080861.1 or WP_008193903.1 | -
Pyruvate dehydrogenase | Coenzyme A + Nicotinamide adenine dinucleotide + Pyruvate => Acetyl-CoA + CO2 + Nicotinamide adenine dinucleotide - reduced | cytosol | 1.2.1.51, 1.2.4.1, 1.8.1.4, 2.3.1.12 | WP_004083198.1 | -
L-lactate dehydrogenase | L-Lactate + Nicotinamide adenine dinucleotide <=> H+ + Nicotinamide adenine dinucleotide - reduced + Pyruvate | cytosol | 1.1.1.27 | WP_004082418.1 | -
Pyruvate-ferredoxin oxidoreductase | Coenzyme A + 2 Oxidized ferredoxin + Pyruvate => Acetyl-CoA + CO2 + 2 Reduced ferredoxin + H+ | cytosol | 1.2.7.1, 1.2.7.11 | WP_004082297.1 | -
Phosphoglycerate mutase | D-Glycerate 2-phosphate <=> 3-Phospho-D-glycerate | cytosol | 5.4.2.1, 5.4.2.11, 5.4.2.12 | WP_004081572.1 or WP_004082320.1 | -
Glycine-cleavage complex | Dihydrolipolprotein + Nicotinamide adenine dinucleotide => H+ + Lipoylprotein + Nicotinamide adenine dinucleotide - reduced | cytosol | 1.8.1.4 | (WP_004082888.1 and WP_004082890.1 and WP_010865076.1) or (WP_004082890.1 and WP_010865076.1) | -
Phosphoglucomutase | D-Glucose 1-phosphate <=> Alpha-D-glucose 6 phosphate | cytosol | 5.4.2.2, 5.4.2.5 | WP_004080925.1 | -